# Carbon metabolism - Panthera pardus (leopard)
KEGG pathway ppad01200
Organism: Panthera pardus (leopard) (Eukaryotes > Animals > Mammals > Carnivora)
Genes are placed on KEGG's reference pathway by orthology. The organism may not use every step.
Class: Pathway map

Carbon metabolism is the most basic aspect of life. This map presents an overall view of central carbon metabolism, where the number of carbons is shown for each compound denoted by a circle, excluding a cofactor (CoA, CoM, THF, or THMPT) that is replaced by an asterisk. The map contains carbon utilization pathways of glycolysis (map00010), pentose phosphate pathway (map00030), and citrate cycle (map00020), and six known carbon fixation pathways (map00710 and map00720) as well as some pathways of methane metabolism (map00680). The six carbon fixation pathways are: (1) reductive pentose phosphate cycle (Calvin cycle) in plants and cyanobacteria that perform oxygenic photosynthesis, (2) reductive citrate cycle in photosynthetic green sulfur bacteria and some chemolithoautotrophs, (3) 3-hydroxypropionate bi-cycle in photosynthetic green nonsulfur bacteria, two variants of 4-hydroxybutyrate pathways in Crenarchaeota called (4) hydroxypropionate-hydroxybutyrate cycle and (5) dicarboxylate-hydroxybutyrate cycle, and (6) reductive acetyl-CoA pathway in methanogenic bacteria.

Pentose phosphate pathway (Pentose phosphate cycle) (module M00004, complete in this genome):
1) beta-D-Glucose 6-phosphate => D-Glucono-1,5-lactone 6-phosphate. beta-D-Glucose 6-phosphate + NADP+ <=> D-Glucono-1,5-lactone 6-phosphate + NADPH + H+ (R02736, EC 1.1.1.363, 1.1.1.49). Catalysed by glucose-6-phosphate 1-dehydrogenase: 109261144, G6PD (109261146); hexose-6-phosphate dehydrogenase: H6PD (109274062). Alternatively: beta-D-Glucose 6-phosphate + NAD+ <=> D-Glucono-1,5-lactone 6-phosphate + NADH + H+ (R10907, EC 1.1.1.363). Catalysed by glucose-6-phosphate 1-dehydrogenase: 109261144, G6PD.
2) D-Glucono-1,5-lactone 6-phosphate => 6-Phospho-D-gluconate. D-Glucono-1,5-lactone 6-phosphate + H2O <=> 6-Phospho-D-gluconate (R02035, EC 3.1.1.31). Catalysed by 6-phosphogluconolactonase: PGLS (109247583); hexose-6-phosphate dehydrogenase: H6PD.
3) 6-Phospho-D-gluconate => D-Ribulose 5-phosphate. 6-Phospho-D-gluconate + NADP+ <=> D-Ribulose 5-phosphate + CO2 + NADPH + H+ (R01528, EC 1.1.1.44). Catalysed by 6-phosphogluconate dehydrogenase: PGD (109274092). Alternatively: 6-Phospho-D-gluconate + NAD+ <=> D-Ribulose 5-phosphate + CO2 + NADH + H+ (R10221, EC 1.1.1.343). Catalysed by 6-phosphogluconate dehydrogenase: PGD.
4) D-Ribulose 5-phosphate <=> D-Xylulose 5-phosphate (R01529, EC 5.1.3.1). Catalysed by ribulose-phosphate 3-epimerase: RPE (109265133).
5) From the product of step 3: D-Ribulose 5-phosphate <=> D-Ribose 5-phosphate. D-Ribose 5-phosphate <=> D-Ribulose 5-phosphate (R01056, EC 5.3.1.6). Catalysed by ribose 5-phosphate isomerase A: RPIA (109264340).
6) D-Ribose 5-phosphate + D-Xylulose 5-phosphate <=> Sedoheptulose 7-phosphate + D-Glyceraldehyde 3-phosphate. Sedoheptulose 7-phosphate + D-Glyceraldehyde 3-phosphate <=> D-Ribose 5-phosphate + D-Xylulose 5-phosphate (R01641, EC 2.2.1.1). Catalysed by transketolase: TKT (109247927), TKTL1 (109259874), TKTL2 (109262455).
7) Sedoheptulose 7-phosphate + D-Glyceraldehyde 3-phosphate <=> D-Erythrose 4-phosphate + D-Fructose 6-phosphate (R08575, EC 2.2.1.2). Catalysed by transaldolase: TALDO1 (109259812).
8) D-Erythrose 4-phosphate + D-Xylulose 5-phosphate <=> D-Fructose 6-phosphate + D-Glyceraldehyde 3-phosphate. D-Fructose 6-phosphate + D-Glyceraldehyde 3-phosphate <=> D-Erythrose 4-phosphate + D-Xylulose 5-phosphate (R01067, EC 2.2.1.1). Catalysed by transketolase: TKT, TKTL1, TKTL2.
9) D-Fructose 6-phosphate <=> alpha-D-Glucose 6-phosphate. alpha-D-Glucose 6-phosphate <=> D-Fructose 6-phosphate (R13199, EC 5.3.1.9). Catalysed by glucose-6-phosphate isomerase: GPI (109251617).
10) alpha-D-Glucose 6-phosphate <=> beta-D-Glucose 6-phosphate (R02739, EC 5.3.1.9). Catalysed by glucose-6-phosphate isomerase: GPI.

Glycolysis (Embden-Meyerhof pathway), glucose => pyruvate (module M00001, complete in this genome):
1) alpha-D-Glucose => alpha-D-Glucose 6-phosphate. ATP + alpha-D-Glucose <=> ADP + alpha-D-Glucose 6-phosphate (R01786, EC 2.7.1.1, 2.7.1.2). Catalysed by hexokinase: HK2 (109263394), HK1 (109264349), HKDC1 (109264350), HK3 (109267563); glucokinase: GCK (109267871). Alternatively: alpha-D-Glucose + ADP <=> alpha-D-Glucose 6-phosphate + AMP (R09085, EC 2.7.1.147). Catalysed by ADP-dependent glucokinase: ADPGK (109262726).
2) alpha-D-Glucose 6-phosphate <=> D-Fructose 6-phosphate. Reaction R13199 (GPI), as in step 9 of module M00004.
3) D-Fructose 6-phosphate => D-Fructose 1,6-bisphosphate. ATP + D-Fructose 6-phosphate <=> ADP + D-Fructose 1,6-bisphosphate (R00756, EC 2.7.1.11). Catalysed by 6-phosphofructokinase 1: PFKM (109249031), PFKL (109256938), PFKP (109273803).
4) D-Fructose 1,6-bisphosphate <=> Glycerone phosphate + D-Glyceraldehyde 3-phosphate (R01068, EC 4.1.2.13). Catalysed by fructose-bisphosphate aldolase, class I: ALDOC (109251851), ALDOA (109261348), 109262924, ALDOB (109270059).
5) Glycerone phosphate <=> D-Glyceraldehyde 3-phosphate. D-Glyceraldehyde 3-phosphate <=> Glycerone phosphate (R01015, EC 5.3.1.1). Catalysed by triosephosphate isomerase (TIM): TPI1 (109276102).
6) D-Glyceraldehyde 3-phosphate <=> 3-Phospho-D-glyceroyl phosphate. D-Glyceraldehyde 3-phosphate + Orthophosphate + NAD+ <=> 3-Phospho-D-glyceroyl phosphate + NADH + H+ (R01061, EC 1.2.1.12). Catalysed by glyceraldehyde 3-phosphate dehydrogenase (phosphorylating): 109253639, 109261880, 109272914, GAPDH (109276130).
7) 3-Phospho-D-glyceroyl phosphate <=> 3-Phospho-D-glycerate. ATP + 3-Phospho-D-glycerate <=> ADP + 3-Phospho-D-glyceroyl phosphate (R01512, EC 2.7.2.3). Catalysed by phosphoglycerate kinase: PGK1 (109261245), PGK2 (109271735).
8) 3-Phospho-D-glycerate <=> 2-Phospho-D-glycerate. 2-Phospho-D-glycerate <=> 3-Phospho-D-glycerate (R01518, EC 5.4.2.11). Catalysed by 2,3-bisphosphoglycerate-dependent phosphoglycerate mutase: PGAM2 (109267911), PGAM1 (109272718).
9) 2-Phospho-D-glycerate <=> Phosphoenolpyruvate. 2-Phospho-D-glycerate <=> Phosphoenolpyruvate + H2O (R00658, EC 4.2.1.11). Catalysed by enolase 1/2/3: ENO3 (109246012), ENO1 (109274057), ENO2 (109276099); enolase 4: ENO4 (109272951).
10) Phosphoenolpyruvate => Pyruvate. ATP + Pyruvate <=> ADP + Phosphoenolpyruvate (R00200, EC 2.7.1.40). Catalysed by pyruvate kinase isozymes R/L: PKLR (109256357).

Citrate cycle (TCA cycle, Krebs cycle) (module M00009, complete in this genome):
1) Acetyl-CoA + Oxaloacetate <=> Citrate. Citrate + CoA <=> Acetyl-CoA + H2O + Oxaloacetate (R00351, EC 2.3.3.1). Catalysed by citrate synthase: CS (109270331).
2) Citrate => Isocitrate. Citrate <=> cis-Aconitate + H2O (R01325, EC 4.2.1.3). Catalysed by aconitate hydratase: ACO1 (109252057), ACO2 (109265628). Then: Isocitrate <=> cis-Aconitate + H2O (R01900, EC 4.2.1.3). Catalysed by aconitate hydratase: ACO1, ACO2. Alternatively: Citrate <=> Isocitrate (R01324, EC 4.2.1.3). Catalysed by aconitate hydratase: ACO1, ACO2.
3) Isocitrate => 2-Oxoglutarate. Isocitrate + NADP+ <=> Oxalosuccinate + NADPH + H+ (R01899, EC 1.1.1.42). Catalysed by isocitrate dehydrogenase: IDH1 (109265146), IDH2 (109273452). Then: Oxalosuccinate <=> 2-Oxoglutarate + CO2 (R00268, EC 1.1.1.42). Catalysed by isocitrate dehydrogenase: IDH1, IDH2. Alternatively: Isocitrate + NADP+ <=> 2-Oxoglutarate + CO2 + NADPH + H+ (R00267, EC 1.1.1.42). Catalysed by isocitrate dehydrogenase: IDH1, IDH2. Alternatively: Isocitrate + NAD+ <=> 2-Oxoglutarate + CO2 + NADH + H+ (R00709, EC 1.1.1.41). Catalysed by isocitrate dehydrogenase (NAD+): IDH3G (109259859), 109271254, IDH3A (109273586), IDH3B (109274798).
4) 2-Oxoglutarate + Enzyme N6-(lipoyl)lysine => [Dihydrolipoyllysine-residue succinyltransferase] S-succinyldihydrolipoyllysine. 2-Oxoglutarate + Thiamin diphosphate <=> 3-Carboxy-1-hydroxypropyl-ThPP + CO2 (R00621, EC 1.2.4.2). Catalysed by 2-oxoglutarate dehydrogenase E1 component: OGDHL (109264567), OGDH (109267927). Then: 3-Carboxy-1-hydroxypropyl-ThPP + Enzyme N6-(lipoyl)lysine <=> [Dihydrolipoyllysine-residue succinyltransferase] S-succinyldihydrolipoyllysine + Thiamin diphosphate (R03316, EC 1.2.4.2). Catalysed by 2-oxoglutarate dehydrogenase E1 component: OGDHL, OGDH. Alternatively: 2-Oxoglutarate + Enzyme N6-(lipoyl)lysine <=> [Dihydrolipoyllysine-residue succinyltransferase] S-succinyldihydrolipoyllysine + CO2 (R01700, EC 1.2.4.2). Catalysed by 2-oxoglutarate dehydrogenase E1 component: OGDHL, OGDH.
5) [Dihydrolipoyllysine-residue succinyltransferase] S-succinyldihydrolipoyllysine => Succinyl-CoA + Enzyme N6-(dihydrolipoyl)lysine. Succinyl-CoA + Enzyme N6-(dihydrolipoyl)lysine <=> CoA + [Dihydrolipoyllysine-residue succinyltransferase] S-succinyldihydrolipoyllysine (R02570, EC 2.3.1.61). Catalysed by 2-oxoglutarate dehydrogenase E2 component (dihydrolipoamide succinyltransferase): DLST (109253840).
6) Enzyme N6-(dihydrolipoyl)lysine => Enzyme N6-(lipoyl)lysine. Enzyme N6-(dihydrolipoyl)lysine + NAD+ <=> Enzyme N6-(lipoyl)lysine + NADH + H+ (R07618, EC 1.8.1.4). Catalysed by dihydrolipoyl dehydrogenase: DLD (109268057).
7) Succinyl-CoA <=> Succinate. GTP + Succinate + CoA <=> GDP + Orthophosphate + Succinyl-CoA (R00432, EC 6.2.1.4). Catalysed by succinyl-CoA synthetase alpha subunit: SUCLG1 (109263632); succinyl-CoA synthetase beta subunit: SUCLA2 (109265947), SUCLG2 (109279041). Alternatively: ITP + Succinate + CoA <=> IDP + Orthophosphate + Succinyl-CoA (R00727, EC 6.2.1.4). Catalysed by succinyl-CoA synthetase alpha subunit: SUCLG1; succinyl-CoA synthetase beta subunit: SUCLA2, SUCLG2.
8) Succinate <=> Fumarate. Quinone + Succinate <=> Hydroquinone + Fumarate (R02164, EC 1.3.5.1). Catalysed by succinate dehydrogenase (ubiquinone) flavoprotein subunit: SDHA (109260209); succinate dehydrogenase (ubiquinone) iron-sulfur subunit: SDHB (109274188); succinate dehydrogenase (ubiquinone) cytochrome b560 subunit: SDHC (109257257); succinate dehydrogenase (ubiquinone) membrane anchor subunit: SDHD (109278657).
9) Fumarate <=> (S)-Malate. (S)-Malate <=> Fumarate + H2O (R01082, EC 4.2.1.2). Catalysed by fumarate hydratase, class II: FH (109251463).
10) (S)-Malate <=> Oxaloacetate. (S)-Malate + NAD+ <=> Oxaloacetate + NADH + H+ (R00342, EC 1.1.1.37). Catalysed by malate dehydrogenase: MDH1 (109258189), 109271927; malate dehydrogenase: MDH2 (109250575).

Glycine cleavage system (module M00621, complete in this genome):
1) Glycine + Lipoylprotein <=> [Protein]-S8-aminomethyldihydrolipoyllysine + CO2 (R03425, EC 1.4.4.2). Catalysed by glycine cleavage system P protein (glycine dehydrogenase): GLDC (109260125).
2) [Protein]-S8-aminomethyldihydrolipoyllysine + Tetrahydrofolate <=> Dihydrolipoylprotein + 5,10-Methylenetetrahydrofolate + Ammonia (R04125, EC 2.1.2.10). Catalysed by glycine cleavage system T protein (aminomethyltransferase): AMT (109247802).
3) Dihydrolipoylprotein => Lipoylprotein. Dihydrolipoylprotein + NAD+ <=> Lipoylprotein + NADH + H+ (R03815, EC 1.8.1.4). Catalysed by dihydrolipoyl dehydrogenase: DLD.
4) From the substrate of step 2: Glycine + Tetrahydrofolate => Ammonia + 5,10-Methylenetetrahydrofolate. Glycine + Tetrahydrofolate + NAD+ <=> 5,10-Methylenetetrahydrofolate + Ammonia + CO2 + NADH + H+ (R01221, EC 1.4.1.27). Catalysed by glycine cleavage system P protein (glycine dehydrogenase): GLDC; dihydrolipoyl dehydrogenase: DLD; glycine cleavage system T protein (aminomethyltransferase): AMT; glycine cleavage system H protein: GCSH (109245652).

Serine biosynthesis, glycerate-3P => serine (module M00020, complete in this genome):
1) 3-Phospho-D-glycerate => 3-Phosphonooxypyruvate. 3-Phospho-D-glycerate + NAD+ <=> 3-Phosphonooxypyruvate + NADH + H+ (R01513, EC 1.1.1.95). Catalysed by D-3-phosphoglycerate dehydrogenase / 2-oxoglutarate reductase: PHGDH (109272162).
2) 3-Phosphonooxypyruvate => O-Phospho-L-serine. O-Phospho-L-serine + 2-Oxoglutarate <=> 3-Phosphonooxypyruvate + L-Glutamate (R04173, EC 2.6.1.52). Catalysed by phosphoserine aminotransferase: 109275359.
3) O-Phospho-L-serine => L-Serine. O-Phospho-L-serine + H2O <=> L-Serine + Orthophosphate (R00582, EC 3.1.3.3). Catalysed by phosphoserine phosphatase: PSPH (109250662).

Propanoyl-CoA metabolism, propanoyl-CoA => succinyl-CoA (module M00741, complete in this genome):
1) Propanoyl-CoA => (S)-Methylmalonyl-CoA. ATP + Propanoyl-CoA + HCO3- <=> ADP + Orthophosphate + (S)-Methylmalonyl-CoA (R01859, EC 6.4.1.3). Catalysed by propionyl-CoA carboxylase alpha subunit: PCCA (109264105); propionyl-CoA carboxylase beta subunit: PCCB (109259608).
2) (S)-Methylmalonyl-CoA => (R)-Methylmalonyl-CoA. (R)-Methylmalonyl-CoA <=> (S)-Methylmalonyl-CoA (R02765, EC 5.1.99.1). Catalysed by methylmalonyl-CoA/ethylmalonyl-CoA epimerase: MCEE (109273319).
3) (R)-Methylmalonyl-CoA <=> Succinyl-CoA (R00833, EC 5.4.99.2). Catalysed by methylmalonyl-CoA mutase: MMUT (109271724).

Reductive pentose phosphate cycle (Calvin cycle) (module M00165, partly present):
1) CO2 + D-Ribulose 1,5-bisphosphate => 3-Phospho-D-glycerate. Reaction R00024. No gene is listed for this step.
2) 3-Phospho-D-glycerate <=> 3-Phospho-D-glyceroyl phosphate. Reaction R01512 (PGK1, PGK2), as in step 7 of module M00001.
3) 3-Phospho-D-glyceroyl phosphate <=> D-Glyceraldehyde 3-phosphate. Reaction R01061 (109253639, 109261880, 109272914, GAPDH), as in step 6 of module M00001.
4) D-Glyceraldehyde 3-phosphate <=> Glycerone phosphate. Reaction R01015 (TPI1), as in step 5 of module M00001.
5) D-Glyceraldehyde 3-phosphate + Glycerone phosphate <=> D-Fructose 1,6-bisphosphate. Reaction R01068 (ALDOC, ALDOA, 109262924, ALDOB), as in step 4 of module M00001.
6) D-Fructose 1,6-bisphosphate => D-Fructose 6-phosphate. D-Fructose 1,6-bisphosphate + H2O <=> D-Fructose 6-phosphate + Orthophosphate (R00762, EC 3.1.3.11). Catalysed by fructose-1,6-bisphosphatase I: FBP1 (109251666), FBP2 (109251668).
7) D-Fructose 6-phosphate + D-Glyceraldehyde 3-phosphate <=> D-Erythrose 4-phosphate + D-Xylulose 5-phosphate. Reaction R01067 (TKT, TKTL1, TKTL2), as in step 8 of module M00004.
8) D-Erythrose 4-phosphate + Glycerone phosphate => Sedoheptulose 1,7-bisphosphate. Sedoheptulose 1,7-bisphosphate <=> Glycerone phosphate + D-Erythrose 4-phosphate (R01829, EC 4.1.2.13). Catalysed by fructose-bisphosphate aldolase, class I: ALDOC, ALDOA, 109262924, ALDOB.
9) From the product of step 7: D-Erythrose 4-phosphate + D-Fructose 6-phosphate <=> Sedoheptulose 7-phosphate + D-Glyceraldehyde 3-phosphate. Reaction R08575 (TALDO1), as in step 7 of module M00004.
10) From the product of step 8: Sedoheptulose 1,7-bisphosphate => Sedoheptulose 7-phosphate. Reaction R01845. No gene is listed for this step.
11) Sedoheptulose 7-phosphate + D-Glyceraldehyde 3-phosphate <=> D-Ribose 5-phosphate + D-Xylulose 5-phosphate. Reaction R01641 (TKT, TKTL1, TKTL2), as in step 6 of module M00004.
12) D-Ribose 5-phosphate <=> D-Ribulose 5-phosphate. Reaction R01056 (RPIA), as in step 5 of module M00004.
13) From the product of step 11: D-Xylulose 5-phosphate <=> D-Ribulose 5-phosphate. Reaction R01529 (RPE), as in step 4 of module M00004.
14) D-Ribulose 5-phosphate => D-Ribulose 1,5-bisphosphate. Reaction R01523. No gene is listed for this step.

Photorespiration (module M00532, partly present):
1) D-Ribulose 1,5-bisphosphate => 2-Phosphoglycolate + 3-Phospho-D-glycerate. Reaction R03140. No gene is listed for this step.
2) 2-Phosphoglycolate => Glycolate. 2-Phosphoglycolate + H2O <=> Glycolate + Orthophosphate (R01334, EC 3.1.3.18). Catalysed by phosphoglycolate phosphatase: PGP (109278155).
3) Glycolate + Oxygen <=> Glyoxylate + Hydrogen peroxide (R00475, EC 1.1.3.15). Catalysed by (S)-2-hydroxy-acid oxidase: HAO2 (109272159), HAO1 (109274725).
4) Hydrogen peroxide => Oxygen. 2 Hydrogen peroxide <=> Oxygen + 2 H2O (R00009, EC 1.11.1.6). Catalysed by catalase: CAT (109279168).
5) From the product of step 3: Glyoxylate + L-Glutamate => 2-Oxoglutarate + Glycine. Glycine + 2-Oxoglutarate <=> Glyoxylate + L-Glutamate (R00372, EC 2.6.1.44). Catalysed by alanine-glyoxylate transaminase / (R)-3-amino-2-methylpropionate-pyruvate transaminase: AGXT2 (109267716); alanine-glyoxylate transaminase / serine-glyoxylate transaminase / serine-pyruvate transaminase: AGXT (109264797).
Alternative to step 5: Glyoxylate => Glycine. L-Alanine + Glyoxylate <=> Pyruvate + Glycine (R00369, EC 2.6.1.44). Catalysed by alanine-glyoxylate transaminase / (R)-3-amino-2-methylpropionate-pyruvate transaminase: AGXT2; alanine-glyoxylate transaminase / serine-glyoxylate transaminase / serine-pyruvate transaminase: AGXT.
6) Glycine => L-Serine. 5,10-Methylenetetrahydrofolate + Glycine + H2O <=> Tetrahydrofolate + L-Serine (R00945, EC 2.1.2.1). Catalysed by glycine hydroxymethyltransferase: SHMT1 (109245785), SHMT2 (109270364).
7) L-Serine + Glyoxylate <=> Hydroxypyruvate + Glycine (R00588, EC 2.6.1.45). Catalysed by alanine-glyoxylate transaminase / serine-glyoxylate transaminase / serine-pyruvate transaminase: AGXT.
8) Hydroxypyruvate => D-Glycerate. Reaction R01388 or R01392. No gene is listed for this step.
9) D-Glycerate => 3-Phospho-D-glycerate. Reaction R01514. No gene is listed for this step.
10) From the product of step 7: Glycine => Ammonia. Reaction R01221 (GLDC, DLD, AMT, GCSH), as in step 4 of module M00621.

Malonate semialdehyde pathway, propanoyl-CoA => acetyl-CoA (module M00013, partly present):
1) Propanoyl-CoA => Propenoyl-CoA. Electron-transferring flavoprotein + Propanoyl-CoA <=> Reduced electron-transferring flavoprotein + Propenoyl-CoA (R04432, EC 1.3.8.1). Catalysed by butyryl-CoA dehydrogenase: ACADS (109277518). Alternatively: Propanoyl-CoA + Oxygen <=> Propenoyl-CoA + Hydrogen peroxide (R12356, EC 1.3.3.6). Catalysed by acyl-CoA oxidase: ACOX3 (109269729), ACOX1 (109276909).
2) Propenoyl-CoA => 3-Hydroxypropionyl-CoA. 3-Hydroxypropionyl-CoA <=> Propenoyl-CoA + H2O (R03045, EC 4.2.1.17). Catalysed by enoyl-CoA hydratase: ECHS1 (109256705).
3) 3-Hydroxypropionyl-CoA => 3-Hydroxypropanoate. 3-Hydroxypropanoate + CoA <=> 3-Hydroxypropionyl-CoA + H2O (R03158, EC 3.1.2.4). Catalysed by 3-hydroxyisobutyryl-CoA hydrolase: HIBCH (109274497).
4) 3-Hydroxypropanoate => 3-Oxopropanoate. Reaction R01608. No gene is listed for this step.
5) 3-Oxopropanoate => Acetyl-CoA. 3-Oxopropanoate + CoA + NAD+ <=> Acetyl-CoA + CO2 + NADH + H+ (R00705, EC 1.2.1.18, 1.2.1.27). Catalysed by malonate-semialdehyde dehydrogenase (acetylating) / methylmalonate-semialdehyde dehydrogenase: ALDH6A1 (109253816). Alternatively: 3-Oxopropanoate + CoA + NADP+ <=> Acetyl-CoA + CO2 + NADPH + H+ (R00706, EC 1.2.1.18). Catalysed by malonate-semialdehyde dehydrogenase (acetylating) / methylmalonate-semialdehyde dehydrogenase: ALDH6A1.

C4-dicarboxylic acid cycle, NAD - malic enzyme type (module M00171, partly present):
1) Phosphoenolpyruvate => Oxaloacetate. Reaction R00345. No gene is listed for this step.
2) Oxaloacetate <=> L-Aspartate. L-Aspartate + 2-Oxoglutarate <=> Oxaloacetate + L-Glutamate (R00355, EC 2.6.1.1). Catalysed by aspartate aminotransferase, cytoplasmic: GOT1L1 (109262315), GOT1 (109272750); aspartate aminotransferase, mitochondrial: GOT2 (109270834).
3) L-Aspartate <=> Oxaloacetate. Reaction R00355 (GOT1L1, GOT1, GOT2), as in step 2 of module M00171.
4) Oxaloacetate <=> (S)-Malate. Reaction R00342 (MDH1, 109271927, MDH2), as in step 10 of module M00009.
5) (S)-Malate <=> Pyruvate. (S)-Malate + NAD+ <=> Pyruvate + CO2 + NADH + H+ (R00214, EC 1.1.1.38). Catalysed by malate dehydrogenase (oxaloacetate-decarboxylating): ME2 (109275712).
6) Pyruvate <=> L-Alanine. L-Alanine + 2-Oxoglutarate <=> Pyruvate + L-Glutamate (R00258, EC 2.6.1.2). Catalysed by alanine transaminase: GPT (109258351), GPT2 (109270984).
7) L-Alanine <=> Pyruvate. Reaction R00258 (GPT, GPT2), as in step 6 of module M00171.
8) Pyruvate => Phosphoenolpyruvate. Reaction R00206. No gene is listed for this step.

Further reactions:
Crotonoyl-CoA <=> (S)-3-Hydroxybutanoyl-CoA. (S)-3-Hydroxybutanoyl-CoA <=> Crotonoyl-CoA + H2O (R03026, EC 4.2.1.17). Catalysed by enoyl-CoA hydratase: ECHS1.
Acetoacetyl-CoA <=> Acetyl-CoA. 2 Acetyl-CoA <=> CoA + Acetoacetyl-CoA (R00238, EC 2.3.1.9). Catalysed by acetyl-CoA C-acetyltransferase: ACAT2 (109245390), ACAT1 (109278703).
(2S)-Ethylmalonyl-CoA <=> (2R)-Ethylmalonyl-CoA (R09979, EC 5.1.99.1). Catalysed by methylmalonyl-CoA/ethylmalonyl-CoA epimerase: MCEE.
Pyruvate => Oxaloacetate. ATP + Pyruvate + HCO3- <=> ADP + Orthophosphate + Oxaloacetate (R00344, EC 6.4.1.1). Catalysed by pyruvate carboxylase: PC (109246816).
D-Glycerate => 2-Phospho-D-glycerate. D-Glycerate + ATP <=> 2-Phospho-D-glycerate + ADP (R08572, EC 2.7.1.165). Catalysed by glycerate 2-kinase: GLYCTK (109247901).
Acetate => Acetyl-CoA. ATP + Acetate + CoA <=> AMP + Diphosphate + Acetyl-CoA (R00235, EC 6.2.1.1). Catalysed by acetyl-CoA synthetase: ACSS1 (109259573), ACSS2 (109272526).
Glycerone => Glycerone phosphate. ATP + Glycerone <=> ADP + Glycerone phosphate (R01011, EC 2.7.1.29). Catalysed by triose/dihydroxyacetone kinase / FAD-AMP lyase (cyclizing): TKFC (109246538).
(S)-Malate <=> Pyruvate + CO2. (S)-Malate + NADP+ <=> Pyruvate + CO2 + NADPH + H+ (R00216, EC 1.1.1.40). Catalysed by malate dehydrogenase (oxaloacetate-decarboxylating)(NADP+): ME1 (109263356), ME3 (109267308).
D-Ribose 5-phosphate <=> 5-Phospho-alpha-D-ribose 1-diphosphate. ATP + D-Ribose 5-phosphate <=> AMP + 5-Phospho-alpha-D-ribose 1-diphosphate (R01049, EC 2.7.6.1). Catalysed by ribose-phosphate pyrophosphokinase: PRPS2 (109248291), PRPS1 (109258681), PRPS1L1 (109263793).
2-Oxoglutarate <=> L-Glutamate. L-Glutamate + NADP+ + H2O <=> 2-Oxoglutarate + Ammonia + NADPH + H+ (R00248, EC 1.4.1.3). Catalysed by glutamate dehydrogenase (NAD(P)+): GLUD1 (109264529).
Pyruvate => Acetyl-CoA. Pyruvate + CoA + NAD+ <=> Acetyl-CoA + CO2 + NADH + H+ (R00209, EC 1.2.1.104). Catalysed by pyruvate dehydrogenase E1 component subunit alpha: PDHA1 (109256394), PDHA2 (109275622); pyruvate dehydrogenase E1 component subunit beta: PDHB (109279084); dihydrolipoyl dehydrogenase: DLD; pyruvate dehydrogenase E2 component (dihydrolipoyllysine-residue acetyltransferase): DLAT (109278649).
Butanoyl-CoA => Crotonoyl-CoA. Butanoyl-CoA + FAD <=> FADH2 + Crotonoyl-CoA (R01175, EC 1.3.3.6, 1.3.8.1). Catalysed by acyl-CoA oxidase: ACOX3, ACOX1; butyryl-CoA dehydrogenase: ACADS.
2-Oxoglutarate => Succinyl-CoA. 2-Oxoglutarate + CoA + NAD+ <=> Succinyl-CoA + CO2 + NADH + H+ (R08549, EC 1.2.1.105). Catalysed by 2-oxoglutarate dehydrogenase E1 component: OGDHL, OGDH; dihydrolipoyl dehydrogenase: DLD; 2-oxoglutarate dehydrogenase E2 component (dihydrolipoamide succinyltransferase): DLST.
alpha-D-Glucose 6-phosphate <=> beta-D-Fructose 6-phosphate (R02740, EC 5.3.1.9). Catalysed by glucose-6-phosphate isomerase: GPI.
L-Serine => Ammonia + Pyruvate. L-Serine <=> Pyruvate + Ammonia (R00220, EC 4.3.1.17, 4.3.1.19). Catalysed by L-serine/L-threonine ammonia-lyase: SDSL (109277612), SDS (109277614).
Ammonia => Carbamoyl phosphate. 2 ATP + Ammonia + CO2 + H2O <=> 2 ADP + Orthophosphate + Carbamoyl phosphate (R00149, EC 6.3.4.16). Catalysed by carbamoyl-phosphate synthase (ammonia): CPS1 (109265124).
D-Gluconic acid => 6-Phospho-D-gluconate. ATP + D-Gluconic acid <=> ADP + 6-Phospho-D-gluconate (R01737, EC 2.7.1.12). Catalysed by gluconokinase: IDNK (109251721).
Formaldehyde => Formate. S-Formylglutathione + H2O <=> Formate + Glutathione (R00527, EC 3.1.2.12). Catalysed by S-formylglutathione hydrolase: ESD (109265942).
Formaldehyde => Formate. S-(Hydroxymethyl)glutathione + NAD+ <=> S-Formylglutathione + NADH + H+ (R06983, EC 1.1.1.284). Catalysed by S-(hydroxymethyl)glutathione dehydrogenase / alcohol dehydrogenase: ADH5 (109247164).
D-Glucono-1,5-lactone => D-Gluconic acid. D-Glucono-1,5-lactone + H2O <=> D-Gluconic acid (R01519, EC 3.1.1.17). Catalysed by gluconolactonase: RGN (109248164).

Modules complete in this genome:
Serine biosynthesis, glycerate-3P => serine (M00020)
Citrate cycle, first carbon oxidation, oxaloacetate => 2-oxoglutarate (M00010)
Citrate cycle, second carbon oxidation, 2-oxoglutarate => oxaloacetate (M00011)
Glycolysis, core module involving three-carbon compounds (M00002)
Pentose phosphate pathway (Pentose phosphate cycle) (M00004)
PRPP biosynthesis, ribose-5P => PRPP (M00005)
Pentose phosphate pathway, oxidative phase, glucose-6P => ribulose-5P (M00006)
Glycolysis (Embden-Meyerhof pathway), glucose => pyruvate (M00001)
Pentose phosphate pathway, non-oxidative phase, fructose-6P => ribose-5P (M00007)
Citrate cycle (TCA cycle, Krebs cycle) (M00009)
Propanoyl-CoA metabolism, propanoyl-CoA => succinyl-CoA (M00741)
Glycine cleavage system (M00621)
Pyruvate oxidation, pyruvate => acetyl-CoA (M00307)
